Lactobacillus delbrueckii subsp. bulgaricus PB2003/044-T3-4 (Tjmoutinho/Lactobacillus): Naphthalene degradation
Organism: Lactobacillus delbrueckii subsp. bulgaricus
7 reactions and 5 genes.
The model file names no subsystems; reactions are grouped by the subsystem or pathway that their identifiers have in BiGG, VMH, KEGG or MetaCyc, so a group may be only a fragment of its pathway.

1. rxn04723, EC 1.2.1.-
   H2O + NAD + 3-Methylsalicylaldehyde <-> NADH + 2 H+ + 3-Methylsalicylate  (cytosol)
   Genes: 784613_._4_._peg_._1336

2. (2-naphthyl)methanol:NAD+ oxidoreductase, EC 1.1.1.1
   NAD + (2-Naphthyl)methanol <-> NADH + H+ + 2-Naphthaldehyde  (cytosol)
   Genes: 784613_._4_._peg_._1582 or 784613_._4_._peg_._1651 or 784613_._4_._peg_._1832 or 784613_._4_._peg_._442

3. rxn04737, EC 1.2.1.-
   H2O + NAD + 2-Naphthaldehyde <-> NADH + 2 H+ + 2-Naphthoic acid  (cytosol)
   Genes: 784613_._4_._peg_._1336

4. salicylaldehyde:NAD+ oxidoreductase, EC 1.2.1.-, 1.2.1.65
   H2O + NAD + Salicylaldehyde <-> NADH + 2 H+ + SALC  (cytosol)
   Genes: 784613_._4_._peg_._1336

5. 1-hydroxymethylnaphthalene:NAD+ oxidoreductase, EC 1.1.1.1
   NAD + 1-Naphthalenemethanol <-> NADH + H+ + 1-Naphthaldehyde  (cytosol)
   Genes: 784613_._4_._peg_._1582 or 784613_._4_._peg_._1651 or 784613_._4_._peg_._1832 or 784613_._4_._peg_._442

6. rxn04727, EC 1.2.1.-
   H2O + NAD + 1-Naphthaldehyde <-> NADH + 2 H+ + 1-Naphthoic acid  (cytosol)
   Genes: 784613_._4_._peg_._1336

7. rxn04744, EC 1.2.1.-
   H2O + NAD + 4-Hydroxymethylsalicylaldehyde <-> NADH + 2 H+ + 4-Hydroxymethylsalicylate  (cytosol)
   Genes: 784613_._4_._peg_._1336

Genes: 784613_._4_._peg_._1336, 784613_._4_._peg_._1582, 784613_._4_._peg_._1651, 784613_._4_._peg_._1832, 784613_._4_._peg_._442